One subsystem of Gallimonas_sp944367465_corn_gapFilled_adapted (ParkinsonLab/Chicken_microbiome), a genome-scale metabolic model of an organism or community that the file does not name: 3 reactions and 20 genes.

1. ATP phosphohydrolase (protein-secreting), EC 7.6.2.2, 3.6.3.44
   H2O + ATP → H+ + ADP + Phosphate  (cytosol)
   Genes: (k141_1010_12478_14046 or k141_1061_3496_1793 or k141_153_4123_2405 or k141_157_2414_993 or k141_434_6248_7729 or k141_500_3073_1490 or k141_700_5270_3534 or k141_700_3522_1738 or k141_958_3_1418) and (k141_1061_1710_4 or k141_958_1580_3436) and (k141_160_860_108 or k141_971_810_1964) and k141_514_1355_4153 and (k141_700_64_942 or k141_968_3353_1974) and k141_968_5127_4279 and k141_968_4255_3380

2. ABC-type manganese permease complex, EC 3.6.3.35, 3.A.1.15.-, 7.2.2.c
   H2O [cytosol] + ATP [cytosol] + Mn2+ [extracellular space] → H+ [cytosol] + ADP [cytosol] + Phosphate [cytosol] + Mn2+ [cytosol]
   Genes: k141_1010_12478_14046 or k141_157_2414_993 or k141_971_810_1964 or k141_1065_575_2959 or k141_859_5801_8305

3. ATP phosphohydrolase (molybdate-importing), EC 3.6.3.29, 3.A.1.8.-
   H2O [cytosol] + ATP [cytosol] + Molybdate [extracellular space] → H+ [cytosol] + ADP [cytosol] + Phosphate [cytosol] + Molybdate [cytosol]
   Genes: k141_1010_12478_14046 or k141_157_2414_993 or k141_971_810_1964

Subsystem: molybdenum cofactor biosynthesis